purine nucleobases degradation II (anaerobic) in an organism or community that the file does not name
Subsystem of C_difficile_630 (cumbof/muODE), a genome-scale metabolic model of an organism or community that the file does not name. It holds 14 reactions and 15 genes.

- ATP + Acetate <=> ADP + Acetylphosphate in the cytosol. ATP:acetate phosphotransferase (EC 2.7.2.1), encoded by NC_009089_1_1206 or NC_009089_1_1992.
- Phosphate + Acetyl-CoA <=> CoA + Acetylphosphate in the cytosol. acetyl-CoA:phosphate acetyltransferase (EC 2.3.1.8), encoded by NC_009089_1_122 or NC_009089_1_2514 or NC_009089_1_731.
- NADP + 5-10-Methylenetetrahydrofolate <=> NADPH + 5-10-Methenyltetrahydrofolate in the cytosol. 5,10-methylenetetrahydrofolate:NADP+ oxidoreductase (EC 1.5.1.5), encoded by NC_009089_1_736.
- H2O + 5-10-Methenyltetrahydrofolate <=> H+ + 10-Formyltetrahydrofolate in the cytosol. 5,10-Methenyltetrahydrofolate 5-hydrolase(decyclizing) (EC 3.5.4.9), encoded by NC_009089_1_736.
- ATP + Propionate <=> ADP + Propionyl phosphate in the cytosol. ATP:propanoate phosphotransferase (EC 2.7.2.15, 2.7.2.1), encoded by NC_009089_1_1206 or NC_009089_1_1992.
- H2O + H+ + Guanine => NH3 + XAN in the cytosol. Guanine aminohydrolase (EC 3.5.4.3), encoded by NC_009089_1_1715.
- 2 H+ + 5-Formiminotetrahydrofolate => NH3 + 5-10-Methenyltetrahydrofolate in the cytosol. 5-Formiminotetrahydrofolate ammonia-lyase (cyclizing) (EC 4.3.1.4), encoded by NC_009089_1_735.
- H2O + 2-iminiopropanoate => Pyruvate + NH3 in the cytosol. 2-iminopropanoate deaminase (EC 3.5.99.10), no gene assigned.
- H+ + CO2 + Acetyl-CoA + 2 Reducedferredoxin <=> Pyruvate + CoA + 2 Oxidizedferredoxin in the cytosol. pyruvate ferredoxin oxidoreductase (EC 1.2.7.1), no gene assigned.
- 2 H+ + Pyruvate + FMN + CoA => CO2 + Acetyl-CoA + FMNH2 in the cytosol. PDH2 (EC 1.2.7.1), no gene assigned.
- CoA + 2-Oxobutyrate + 2 Oxidizedferredoxin => H+ + CO2 + Propionyl-CoA + 2 Reducedferredoxin in the cytosol. 2-oxobutanoate:ferredoxin 2-oxidoreductase (CoA-propionylating) (EC 1.2.7.1), encoded by (NC_009089_1_126 or NC_009089_1_2284 or NC_009089_1_2518) and NC_009089_1_127.
- L-Serine => Pyruvate + NH3 in the cytosol. L-serine ammonia-lyase (EC 4.3.1.19), encoded by NC_009089_1_2606.
- H2O + Glycine + 5-10-Methylenetetrahydrofolate <=> L-Serine + Tetrahydrofolate in the cytosol. 5,10-Methylenetetrahydrofolate:glycine hydroxymethyltransferase (EC 2.1.2.1), encoded by NC_009089_1_2821 or NC_009089_1_2931.
- L-Serine + H4MPT => H2O + Glycine + 5,10-Methylenetetrahydromethanopterin in the cytosol. 5,10-methylenetetrahydromethanopterin:glycine hydroxymethyltransferase (EC 2.1.2.1), encoded by NC_009089_1_2821 or NC_009089_1_2931. Closed in the default model.